A KEGG organism pathway
Organism: Chlamydia psittaci RD1 (Prokaryotes > Bacteria > Chlamydiota > Chlamydia)
Projected from a reference pathway through KEGG orthologs, so not all of it need apply to this organism.

Reaction sequence 1:
1) D-Fructose 6-phosphate => D-Glucosamine 6-phosphate. L-Glutamine + D-Fructose 6-phosphate <=> L-Glutamate + D-Glucosamine 6-phosphate (R00768, EC 2.6.1.16). Catalysed by glutamine---fructose-6-phosphate transaminase (isomerizing): glmS (Cpsi_7761).
2) D-Glucosamine 6-phosphate => alpha-D-Glucosamine 1-phosphate. alpha-D-Glucosamine 1-phosphate <=> D-Glucosamine 6-phosphate (R02060, EC 5.4.2.10). Catalysed by phosphoglucosamine mutase: Cpsi_7771.
3) alpha-D-Glucosamine 1-phosphate => N-Acetyl-alpha-D-glucosamine 1-phosphate. Acetyl-CoA + alpha-D-Glucosamine 1-phosphate <=> CoA + N-Acetyl-alpha-D-glucosamine 1-phosphate (R05332, EC 2.3.1.157). Catalysed by bifunctional UDP-N-acetylglucosamine pyrophosphorylase / glucosamine-1-phosphate N-acetyltransferase: Cpsi_9941.
4) N-Acetyl-alpha-D-glucosamine 1-phosphate => UDP-N-acetyl-alpha-D-glucosamine. UTP + N-Acetyl-alpha-D-glucosamine 1-phosphate <=> Diphosphate + UDP-N-acetyl-alpha-D-glucosamine (R00416, EC 2.7.7.23). Catalysed by UDP-N-acetylglucosamine/UDP-N-acetylgalactosamine diphosphorylase: Cpsi_8961; bifunctional UDP-N-acetylglucosamine pyrophosphorylase / glucosamine-1-phosphate N-acetyltransferase: Cpsi_9941.
5) UDP-N-acetyl-alpha-D-glucosamine => UDP-N-acetyl-3-(1-carboxyvinyl)-D-glucosamine. Phosphoenolpyruvate + UDP-N-acetyl-alpha-D-glucosamine <=> UDP-N-acetyl-3-(1-carboxyvinyl)-D-glucosamine + Orthophosphate (R00660, EC 2.5.1.7). Catalysed by UDP-N-acetylglucosamine 1-carboxyvinyltransferase: Cpsi_1841.
6) UDP-N-acetyl-3-(1-carboxyvinyl)-D-glucosamine => UDP-N-acetylmuramate. UDP-N-acetylmuramate + NAD+ <=> UDP-N-acetyl-3-(1-carboxyvinyl)-D-glucosamine + NADH + H+ (R03191, EC 1.3.1.98). Catalysed by UDP-N-acetylmuramate dehydrogenase: Cpsi_7601. Alternatively: UDP-N-acetylmuramate + NADP+ <=> UDP-N-acetyl-3-(1-carboxyvinyl)-D-glucosamine + NADPH + H+ (R03192, EC 1.3.1.98). Catalysed by UDP-N-acetylmuramate dehydrogenase: Cpsi_7601.

Reaction sequence 2 (genes listed for only part of it):
1) D-Ribulose 5-phosphate => D-Arabinose 5-phosphate. D-Arabinose 5-phosphate <=> D-Ribulose 5-phosphate (R01530, EC 5.3.1.13). Catalysed by arabinose-5-phosphate isomerase: Cpsi_2321.
2) D-Arabinose 5-phosphate => 3-Deoxy-D-manno-octulosonate 8-phosphate. 3-Deoxy-D-manno-octulosonate 8-phosphate + Orthophosphate <=> Phosphoenolpyruvate + D-Arabinose 5-phosphate + H2O (R03254, EC 2.5.1.55). Catalysed by 2-dehydro-3-deoxyphosphooctonate aldolase (KDO 8-P synthase): kdsA (Cpsi_0271).
3) 3-Deoxy-D-manno-octulosonate 8-phosphate => 3-Deoxy-D-manno-octulosonate. Reaction R03350. No gene is listed for this step.
4) 3-Deoxy-D-manno-octulosonate => CMP-3-deoxy-D-manno-octulosonate. CTP + 3-Deoxy-D-manno-octulosonate <=> Diphosphate + CMP-3-deoxy-D-manno-octulosonate (R03351, EC 2.7.7.38). Catalysed by 3-deoxy-manno-octulosonate cytidylyltransferase (CMP-KDO synthetase): Cpsi_5811.

Further reactions:
D-Mannose 6-phosphate <=> D-Mannose 1-phosphate (R01818, EC 5.4.2.8). Catalysed by phosphomannomutase: Cpsi_3401.
N-Acetyl-alpha-D-galactosamine 1-phosphate => UDP-N-acetyl-D-galactosamine. UTP + N-Acetyl-alpha-D-galactosamine 1-phosphate <=> Diphosphate + UDP-N-acetyl-D-galactosamine (R10183, EC 2.7.7.83). Catalysed by UDP-N-acetylglucosamine/UDP-N-acetylgalactosamine diphosphorylase: Cpsi_8961.
D-Glucose 1-phosphate => ADP-glucose. ATP + D-Glucose 1-phosphate <=> Diphosphate + ADP-glucose (R00948, EC 2.7.7.27). Catalysed by glucose-1-phosphate adenylyltransferase: glgC (Cpsi_1461).
alpha-D-Glucose 6-phosphate <=> D-Fructose 6-phosphate (R13199, EC 5.3.1.9). Catalysed by glucose-6-phosphate isomerase: pgi (Cpsi_7201).

Name of this pathway: Biosynthesis of nucleotide sugars - Chlamydia psittaci RD1
KEGG pathway chr01250
Class: Pathway map

Modules complete in this genome:
UDP-GlcNAc biosynthesis, prokaryotes, Fru-6P => UDP-GlcNAc (M00909)
UDP-MurNAc biosynthesis, Fru-6P => UDP-MurNAc (M00995)
